Cardiolipin Biosynthesis CL(18:1(9Z)/20:2(11Z,14Z)/20:5(5Z,8Z,11Z,14Z,17Z)/14:0) (SMP0215281)

Organism: Homo sapiens
Category: Metabolite Pathway / Metabolic

Summary:
Cardiolipin (CL) is an important component of the inner mitochondrial membrane where it constitutes about 20% of the total lipid composition. It is essential for the optimal function of numerous enzymes that are involved in mitochondrial energy metabolism (Wikipedia). Cardiolipin biosynthesis occurs mainly in the mitochondria, but there also exists an alternative synthesis route for CDP-diacylglycerol that takes place in the endoplasmic reticulum. This second route may supplement this pathway. All membrane-localized enzymes are coloured dark green in the image. First, dihydroxyacetone phosphate (or glycerone phosphate) from glycolysis is used by the cytosolic enzyme glycerol-3-phosphate dehydrogenase [NAD(+)] to synthesize sn-glycerol 3-phosphate. Second, the mitochondrial outer membrane enzyme glycerol-3-phosphate acyltransferase esterifies an acyl-group to the sn-1 position of sn-glycerol 3-phosphate to form 1-acyl-sn-glycerol 3-phosphate (lysophosphatidic acid or LPA). Third, the enzyme 1-acyl-sn-glycerol-3-phosphate acyltransferase converts LPA into phosphatidic acid (PA or 1,2-diacyl-sn-glycerol 3-phosphate) by esterifying an acyl-group to the sn-2 position of the glycerol backbone. PA is then transferred to the inner mitochondrial membrane to continue cardiolipin synthesis. Fourth, magnesium-dependent phosphatidate cytidylyltransferase catalyzes the conversion of PA into CDP-diacylglycerol. Fifth, CDP-diacylglycerol--glycerol-3-phosphate 3-phosphatidyltransferase synthesizes phosphatidylglycerophosphate (PGP). Sixth, phosphatidylglycerophosphatase and protein-tyrosine phosphatase dephosphorylates PGP to form phosphatidylglycerol (PG). Last, cardiolipin synthase catalyzes the synthesis of cardiolipin by transferring a phosphatidyl group from a second CDP-diacylglycerol to PG. It requires a divalent metal cation cofactor.

Reactions among these elements:
1. Dihydroxyacetone phosphate + NADH => Glycerol 3-phosphate + NAD; enzyme: Glycerol-3-phosphate dehydrogenase [NAD(+)], cytoplasmic (GPD1)
2. Oleoyl-CoA + Glycerol 3-phosphate => Coenzyme A + LysoPA(18:1(9Z)/0:0); enzyme: Glycerol-3-phosphate acyltransferase (GPAM), glycerol-3-phosphate acyltransferase
3. LysoPA(18:1(9Z)/0:0) + Eicosadienoyl-CoA => Coenzyme A + PA(18:1(9Z)/20:2(11Z,14Z)); enzyme: 1-Acyl-sn-glycerol-3-phosphate acyltransferase epsilon

Proteins:
Glycerol-3-phosphate dehydrogenase [NAD(+)], cytoplasmic (GPD1, P21695); 1-Acyl-sn-glycerol-3-phosphate acyltransferase epsilon (AGPAT5, Q9NUQ2); Phosphatidate cytidylyltransferase 2 (CDS2, O95674); CDP-diacylglycerol--glycerol-3-phosphate 3-phosphatidyltransferase, mitochondrial (PGS1, Q32NB8); Phosphatidylglycerophosphatase and protein-tyrosine phosphatase 1 (PTPMT1, Q8WUK0); Cardiolipin synthase (CRLS1, Q9UJA2); Glycerol-3-phosphate acyltransferase

Genes in the diagram:
GPAM

Metabolites:
Coenzyme A; Cytidine monophosphate; Cytidine triphosphate; Dihydroxyacetone phosphate; Eicosadienoyl-CoA; Glycerol 3-phosphate; Hydrogen Ion; LysoPA(18:1(9Z)/0:0); NAD; NADH; Oleoyl-CoA; PA(18:1(9Z)/20:2(11Z,14Z)); PG(16:0/16:0); Phosphate; Pyrophosphate; Water

References:
PMID 16678169, PMID 21173190, PMID 22409430, PMID 18238778, PMID 16460752, PMID 24549054, PMID 7772607, PMID 14702039, PMID 17974005